One subsystem of 16bestgem Thalassiosira pseudonana, a genome-scale metabolic model of Thalassiosira pseudonana: 5 reactions and 41 genes.

1. fructose-bisphosphate aldolase
   β-D-fructofuranose 1,6-bisphosphate <-> D-glyceraldehyde 3-phosphate + glycerone phosphate  (cytosol)
   Genes: (THAPSDRAFT_19099) or (THAPSDRAFT_270396) or (THAPSDRAFT_9617) or (THAPSDRAFT_270288) or (THAPSDRAFT_22768) or (THAPSDRAFT_270396 and THAPSDRAFT_270288 and THAPSDRAFT_21748) or (THAPSDRAFT_10142) or (THAPSDRAFT_11761) or (THAPSDRAFT_21748) or (THAPSDRAFT_32736)

2. glyceraldehyde-3-phosphate dehydrogenase precursor
   D-glyceraldehyde 3-phosphate + phosphate + NAD+ <-> H+ + 3-phospho-D-glyceroyl phosphate + NADH  (cytosol)
   Genes: (THAPSDRAFT_28239) or (THAPSDRAFT_34018) or (THAPSDRAFT_35816) or (THAPSDRAFT_31383) or (THAPSDRAFT_28241) or (THAPSDRAFT_28334) or (THAPS_30380) or (THAPS_7229) or (THAPS_7229 and THAPSDRAFT_40958) or (THAPSDRAFT_28241 and THAPSDRAFT_28239)

3. phosphoglycerate kinase
   3-phospho-D-glycerate + ATP <-> 3-phospho-D-glyceroyl phosphate + ADP  (cytosol)
   Genes: (THAPS_270304 and THAPSDRAFT_42577) or (THAPSDRAFT_262229) or (THAPSDRAFT_33718) or (THAPSDRAFT_36964) or (THAPSDRAFT_39901) or (THAPSDRAFT_25116) or (THAPSDRAFT_35810 and THAPSDRAFT_bd1689 and THAPSDRAFT_264341) or (THAPSDRAFT_263036) or (THAPSDRAFT_269057)

4. D-fructose 1,6-diphosphatase
   β-D-fructofuranose 1,6-bisphosphate + H2O -> β-D-fructofuranose 6-phosphate + phosphate  (cytosol)
   Genes: (THAPS_25437) or (THAPSDRAFT_256250) or (THAPSDRAFT_5601) or (THAPS_6942) or (THAPSDRAFT_270391) or (THAPS_25437 and THAPSDRAFT_5601) or (THAPSDRAFT_3415)

5. glucose-6-phosphate isomerase
   α-D-glucose 6-phosphate <-> β-D-fructofuranose 6-phosphate  (cytosol)
   Genes: (THAPSDRAFT_270301 and THAPSDRAFT_38266) or (THAPSDRAFT_39973 and THAPSDRAFT_270302) or (THAPSDRAFT_39973 and THAPSDRAFT_270301 and THAPSDRAFT_270302 and THAPSDRAFT_38266) or (THAPSDRAFT_270302) or (THAPSDRAFT_38266) or (THAPSDRAFT_39973) or (THAPS_263111) or (THAPSDRAFT_270301)

Subsystem: sucrose biosynthesis I (from photosynthesis)